Nucleotide interconversion in Bacillus cereus HuA2 4
Subsystem of AGORA2 Bacillus cereus HuA2 4, a genome-scale metabolic model of Bacillus cereus HuA2 4, version 2.01. It holds 79 reactions and 78 genes.

1. 2,3-Cyclic UMP 3-nucleotidohydrolase, EC 3.1.4.16
   2,3-cyclic UMP(1-) + Water -> 3-UMP(2-) + proton  (cytosol)
   Genes: WP_002136510.1 or WP_050551551.1 or IG7_RS16815 or IG7_RS19300 or WP_002142766.1 or IG7_RS12045
   MetaNetX MNXR34

2. 2,3-Cyclic CMP 3-nucleotidohydrolase, EC 3.1.4.16
   2,3-Cyclic CMP + Water -> 3-cmp + proton  (cytosol)
   Genes: WP_050551551.1 or WP_002136510.1 or IG7_RS19300 or IG7_RS16815 or WP_002142766.1 or IG7_RS12045
   MetaNetX MNXR35

3. 2,3-Cyclic AMP 3-nucleotidohydrolase, EC 3.1.4.16
   2,3-Cyclic AMP + Water -> 3-AMP(2-) + proton  (cytosol)
   Genes: IG7_RS12045 or WP_002142766.1 or IG7_RS19300 or IG7_RS16815 or WP_002136510.1 or WP_050551551.1
   MetaNetX MNXR36

4. 2,3-Cyclic GMP 3-nucleotidohydrolase, EC 3.1.4.16
   2,3-Cyclic GMP + Water -> 3-GMP + proton  (cytosol)
   Genes: WP_050551551.1 or WP_002136510.1 or IG7_RS16815 or IG7_RS19300 or WP_002142766.1 or IG7_RS12045
   MetaNetX MNXR37

5. Adenylate Kinase, EC 2.7.4.3
   AMP + ATP <-> 2 ADP  (cytosol)
   Genes: 1053203.3.54_17.peg
   Rhea 12976; KEGG R00127; MetaNetX MNXR95450

6. Adentylate Kinase (GTP), EC 2.7.4.10, 2.7.4.4
   AMP + GTP <-> ADP + GDP  (cytosol)
   Genes: 1053203.3.54_17.peg
   MetaNetX MNXR95452

7. Adenylate Cyclase, EC 4.6.1.1
   ATP -> 3,5-cyclic AMP(1-) + Diphosphate  (cytosol)
   Genes: IG7_RS05280 or IG7_RS05280
   Rhea 15392; KEGG R00089; MetaNetX MNXR95444

8. ADPribose Diphosphatase, EC 3.6.1.13
   ADPribose + Water -> AMP + 2 proton + alpha-D-Ribose 5-phosphate  (cytosol)
   Genes: WP_002143044.1 or WP_002141403.1 or IG7_RS19150
   MetaNetX MNXR95480

9. 3, 5-Bisphosphate Nucleotidase, EC 3.1.3.7, 3.1.3.97
   Water + adenosine 3,5-bismonophosphate(4-) -> AMP + hydrogenphosphate  (cytosol)
   Rhea 10043; KEGG R00188; MetaNetX MNXR96321

10. ATPcytidine 5-Phosphotransferase, EC 2.7.1.213, 2.7.1.48
   ATP + Cytidine -> ADP + CMP + proton  (cytosol)
   Genes: IG7_RS20570 or (IG7_RS14310 or WP_002142289.1 or IG7_RS14100 or WP_002142335.1 or WP_002015274.1)
   Rhea 24677; KEGG R00513; MetaNetX MNXR97041

11. cytidine kinase (GTP), EC 2.7.1.213, 2.7.1.48
   Cytidine + GTP -> CMP + GDP + proton  (cytosol)
   Genes: IG7_RS20570 or (WP_002015274.1 or WP_002142335.1 or WP_002142289.1 or IG7_RS14100 or IG7_RS14310)
   Rhea 28165; KEGG R00517; MetaNetX MNXR97042

12. Cytidylate Kinase (CMP), EC 2.7.4.14, 2.7.4.25
   ATP + CMP <-> ADP + CDP  (cytosol)
   Genes: IG7_RS06750 or WP_002011798.1
   Rhea 11603; KEGG R00512; MetaNetX MNXR97047

13. adenylate kinase (CTP)
   AMP + CTP <-> ADP + CDP  (cytosol)
   Genes: 1053203.3.54_17.peg

14. Nucleoside-Diphosphate Kinase (ATP:CDP), EC 2.7.4.6
   ATP + CDP <-> ADP + CTP  (cytosol)
   Genes: IG7_RS06840 or WP_000415879.1
   Rhea 25240; KEGG R00570; MetaNetX MNXR101936

15. ribonucleoside-triphosphate reductase (CTP), EC 1.17.4.2
   CTP + Reduced thioredoxin -> dCTP + Water + Oxidized thioredoxin  (cytosol)
   Genes: IG7_RS16405 or WP_002033560.1
   KEGG R02022; MetaNetX MNXR104076

16. adenylate kinase (dCTP)
   AMP + dCTP <-> ADP + dCDP  (cytosol)
   Genes: 1053203.3.54_17.peg

17. Cytidylate Kinase (dCMP), EC 2.7.4.13, 2.7.4.14, 2.7.4.25
   ATP + dCMP <-> ADP + dCDP  (cytosol)
   Genes: IG7_RS06750 or WP_002011798.1
   Rhea 25097; KEGG R01665; MetaNetX MNXR97053

18. Nucleoside-Diphosphate Kinase (ATP:dCDP), EC 2.7.4.6
   ATP + dCDP <-> ADP + dCTP  (cytosol)
   Genes: IG7_RS06840 or WP_000415879.1
   Rhea 27681; KEGG R02326; MetaNetX MNXR101939

19. Ribonucleoside-Diphosphate Reductase (CDP), EC 1.17.4.1
   CDP + Reduced thioredoxin -> dCDP + Water + Oxidized thioredoxin  (cytosol)
   Genes: IG7_RS06005 and IG7_RS06020 and unknown gene
   KEGG R02024; MetaNetX MNXR104064

20. Deoxyuridine Kinase (ATP:Deoxyuridine), EC 2.7.1.145, 2.7.1.21
   ATP + Deoxyuridine -> ADP + dUMP + proton  (cytosol)
   Genes: (WP_002016305.1 or IG7_RS25215) or WP_002030679.1
   Rhea 28209; KEGG R02099; MetaNetX MNXR97817

21. Thymidylate Synthase, EC 2.1.1.45
   dUMP + 5,10-Methylenetetrahydrofolate -> 7,8-Dihydrofolate + dTMP  (cytosol)
   Genes: 1053203.3.2121_20.peg
   KEGG R02101; MetaNetX MNXR104889

22. DTMP Kinase, EC 2.7.4.12, 2.7.4.13, 2.7.4.9
   ATP + dTMP -> ADP + dTDP  (cytosol)
   Genes: IG7_RS26120 or WP_002009634.1
   Rhea 13520; KEGG R02094; MetaNetX MNXR97804

23. adenylate kinase (dTTP)
   AMP + dTTP <-> ADP + dTDP  (cytosol)
   Genes: 1053203.3.54_17.peg

24. Nucleoside-Diphosphate Kinase (ATP:dTDP), EC 2.7.4.6
   ATP + dTDP <-> ADP + dTTP  (cytosol)
   Genes: IG7_RS06840 or WP_000415879.1
   Rhea 27685; KEGG R02093; MetaNetX MNXR101937

25. ATP:dUMP Phosphotransferase, EC 3.2.1.18
   ATP + dUMP <-> ADP + dUDP  (cytosol)
   Genes: IG7_RS18020 or WP_002014492.1
   MetaNetX MNXR70065

26. adenylate kinase (dUTP)
   AMP + dUTP <-> ADP + dUDP  (cytosol)
   Genes: 1053203.3.54_17.peg

27. Nucleoside-Diphosphate Kinase (ATP:dUDP), EC 2.7.4.6
   ATP + dUDP <-> ADP + dUTP  (cytosol)
   Genes: IG7_RS06840 or WP_000415879.1
   Rhea 28585; KEGG R02331; MetaNetX MNXR101938

28. Deoxyuridine Phosphorylase, EC 2.4.2.1, 2.4.2.2, 2.4.2.3, 2.4.2.4
   Deoxyuridine + hydrogenphosphate <-> 2-Deoxy-D-ribose 1-phosphate + uracil  (cytosol)
   Genes: (IG7_RS19110 or IG7_RS23320 or IG7_RS06585) or (IG7_RS08440 or WP_002141297.1 or WP_002143040.1 or IG7_RS19105) or (WP_000110704.1 or WP_001078443.1)
   Rhea 22827; KEGG R02484; MetaNetX MNXR97818

29. Inosine hydrolase, EC 3.2.2.8
   Water + Inosine -> Hypoxanthine + D-ribose  (cytosol)
   Genes: (IG7_RS11010 or IG7_RS12360 or WP_002142172.1 or IG7_RS08395 or IG7_RS24165 or IG7_RS13515 or IG7_RS16235 or WP_002143720.1) or WP_002143341.1
   MetaNetX MNXR69281

30. Hypoxanthine:Oxygen Oxidoreductase, EC 1.17.3.2
   Water + Hypoxanthine + O2 -> Hydrogen peroxide + Xanthine  (cytosol)
   Genes: WP_002033560.1

31. Purine-Nucleoside Phosphorylase (Xanthosine), EC 2.4.2.-, 2.4.2.1
   hydrogenphosphate + xanthosine <-> alpha-D-Ribose 1-phosphate + Xanthine  (cytosol)
   Genes: (IG7_RS23320 or IG7_RS19110 or IG7_RS06585) or (WP_001078443.1 or WP_000110704.1)
   Rhea 27641; KEGG R02297; MetaNetX MNXR103349

32. Purine-Nucleoside Phosphorylase (Adenosine), EC 2.4.2.1
   Adenosine + hydrogenphosphate <-> Adenine + alpha-D-Ribose 1-phosphate  (cytosol)
   Genes: (IG7_RS19110 or IG7_RS23320 or IG7_RS06585) or (WP_001078443.1 or WP_000110704.1)
   Rhea 27645; KEGG R01561; MetaNetX MNXR103343

33. adenine deaminase, EC 3.5.4.2
   Adenine + Water + proton -> Hypoxanthine + Ammonium  (cytosol)
   Genes: WP_002142303.1 or IG7_RS14175
   Rhea 23691; KEGG R01244; MetaNetX MNXR95443

34. Nucleoside-Diphosphate Kinase (ATP:GDP), EC 2.7.4.6
   ATP + GDP <-> ADP + GTP  (cytosol)
   Genes: IG7_RS06840 or WP_000415879.1
   Rhea 27689; KEGG R00330; MetaNetX MNXR96119

35. Nucleoside-Diphosphate Kinase (ATP:DIDP), EC 2.7.4.6
   ATP + dIDP <-> ADP + dITP(4-)  (cytosol)
   Genes: WP_000415879.1
   Rhea 30942; KEGG R03530; MetaNetX MNXR101934

36. Nucleoside-Diphosphate Kinase (ATP:UDP), EC 2.7.4.6
   ATP + UDP <-> ADP + UTP  (cytosol)
   Genes: 1053203.3.1393_16.peg
   Rhea 25101; KEGG R00156; MetaNetX MNXR101935

37. CTP Synthase (NH3), EC 6.3.4.2
   ATP + Ammonium + UTP -> ADP + CTP + 2 proton + hydrogenphosphate  (cytosol)
   Genes: (IG7_RS25260 or WP_002141740.1) or (IG7_RS21715 or WP_002143375.1)
   Rhea 16600; KEGG R00571; MetaNetX MNXR96944

38. UTPcytidine 5-phosphotransferase, EC 2.7.1.48
   Cytidine + UTP -> CMP + proton + UDP  (cytosol)
   Genes: IG7_RS20570 or (WP_002015274.1 or IG7_RS14310 or WP_002142289.1 or IG7_RS14100 or WP_002142335.1)
   MetaNetX MNXR73672

39. ribonucleoside-triphosphate reductase (UTP), EC 1.17.4.2
   Reduced thioredoxin + UTP -> dUTP + Water + Oxidized thioredoxin  (cytosol)
   Genes: IG7_RS16405 or WP_002033560.1
   KEGG R02023; MetaNetX MNXR104079

40. Uridine triphosphate:AMP phosphotransferase, EC 2.7.4.10
   AMP + UTP <-> ADP + UDP  (cytosol)
   Genes: 1053203.3.54_17.peg
   MetaNetX MNXR73615

41. ATP:nucleoside-phosphate phosphotransferase
   ATP + Nucleoside phosphate <-> ADP + Nucleoside diphosphate  (cytosol)
   Genes: IG7_RS18020 or WP_002014492.1

42. NTP phosphohydrolase
   Water + Nucleoside triphosphate <-> proton + Nucleoside diphosphate + hydrogenphosphate  (cytosol)
   Genes: WP_002143277.1

43. 5-Nucleotidase (AMP), EC 3.1.3.5
   AMP + Water -> Adenosine + hydrogenphosphate  (cytosol)
   Genes: IG7_RS19180
   Rhea 29378; KEGG R00183; MetaNetX MNXR102037

44. Adenosine Kinase, EC 2.7.1.20, 2.7.1.74
   Adenosine + ATP -> ADP + AMP + proton  (cytosol)
   Genes: IG7_RS21485 or WP_002143340.1
   Rhea 20827; KEGG R00185; MetaNetX MNXR95456

45. guanosine-3,5-bis(diphosphate) 3-diphosphatase, EC 3.1.7.2
   Water + Guanosine 3,5-bis(diphosphate) -> GDP + Diphosphate  (cytosol)
   Genes: IG7_RS27120
   MetaNetX MNXR69771

46. Ribonucleoside-Diphosphate Reductase (ADP), EC 1.17.4.1
   ADP + Reduced thioredoxin -> dADP + Water + Oxidized thioredoxin  (cytosol)
   Genes: unknown gene and IG7_RS06020 and IG7_RS06005
   KEGG R02017; MetaNetX MNXR104060

47. adenylate kinase (dATP)
   AMP + dATP <-> ADP + dADP  (cytosol)
   Genes: 1053203.3.54_17.peg

48. guanylate kinase (GMPdATP), EC 2.7.4.8
   dATP + GMP <-> dADP + GDP  (cytosol)
   Genes: IG7_RS18020 or WP_002014492.1
   MetaNetX MNXR69139

49. Nucleoside-Diphosphate Kinase (ATP:dADP), EC 2.7.4.6
   ATP + dADP <-> ADP + dATP  (cytosol)
   Genes: IG7_RS06840 or WP_000415879.1
   Rhea 27677; KEGG R01137; MetaNetX MNXR101940

50. ATP:AMP Phosphotransferase Ec:2.7.4.11
   ATP + dAMP(2-) <-> ADP + dADP  (cytosol)
   Genes: IG7_RS00270 or WP_002063428.1
   MetaNetX MNXR68634

51. Ribonucleoside-Diphosphate Reductase (GDP), EC 1.17.4.1
   GDP + Reduced thioredoxin -> dGDP + Water + Oxidized thioredoxin  (cytosol)
   Genes: IG7_RS06020 and IG7_RS06005 and unknown gene
   KEGG R02019; MetaNetX MNXR104062

52. adenylate kinase (dGTP)
   AMP + dGTP <-> ADP + dGDP  (cytosol)
   Genes: 1053203.3.54_17.peg

53. Deoxyguanylate Kinase (dGMP:ATP), EC 2.7.4.12, 2.7.4.13, 2.7.4.8
   ATP + dGMP <-> ADP + dGDP  (cytosol)
   Genes: (WP_002014492.1 or IG7_RS18020) or (WP_002014492.1 or IG7_RS18020)
   Rhea 12700; KEGG R02090; MetaNetX MNXR97320

54. Nucleoside-Diphosphate Kinase (ATP:dGDP), EC 2.7.4.6
   ATP + dGDP <-> ADP + dGTP  (cytosol)
   Genes: IG7_RS06840 or WP_000415879.1
   Rhea 27693; KEGG R01857; MetaNetX MNXR96118

55. Nucleoside triphosphate tripolyhydrolase, EC 3.1.5.1
   dGTP + Water -> Deoxyguanosine + triphosphate(5-)  (cytosol)
   Genes: IG7_RS13205
   MetaNetX MNXR69563

56. ATP:Deoxyguanosine 5-Phosphotransferase, EC 2.7.1.113
   ATP + Deoxyguanosine -> ADP + dGMP + proton  (cytosol)
   Genes: ((IG7_RS26065 or IG7_RS26060) and (IG7_RS26060 or WP_002009621.1 or IG7_RS26065)) or (IG7_RS26060 or WP_002009621.1 or IG7_RS26065)
   MetaNetX MNXR1527

57. 5-Nucleotidase (dGMP), EC 3.1.3.5, 3.1.3.89
   dGMP + Water -> Deoxyguanosine + hydrogenphosphate  (cytosol)
   Genes: IG7_RS19180
   Rhea 29382; KEGG R01968; MetaNetX MNXR102038

58. adenylate kinase (Inorganic triphosphate), EC 2.7.4.3
   AMP + triphosphate(5-) <-> ADP + Diphosphate  (cytosol)
   Genes: IG7_RS00270 or WP_002063428.1
   MetaNetX MNXR480

59. Ribonucleoside-Diphosphate Reductase (UDP), EC 1.17.4.1
   Reduced thioredoxin + UDP -> dUDP + Water + Oxidized thioredoxin  (cytosol)
   Genes: IG7_RS06005 and IG7_RS06020 and unknown gene
   KEGG R02018; MetaNetX MNXR104066

60. ribonucleoside-triphosphate reductase (ATP), EC 1.17.4.2
   ATP + Reduced thioredoxin -> dATP + Water + Oxidized thioredoxin  (cytosol)
   Genes: IG7_RS16405 or WP_002033560.1
   KEGG R02014; MetaNetX MNXR104070

61. ribonucleoside-triphosphate reductase (GTP), EC 1.17.4.2
   GTP + Reduced thioredoxin -> dGTP + Water + Oxidized thioredoxin  (cytosol)
   Genes: IG7_RS16405 or WP_002033560.1
   KEGG R02020; MetaNetX MNXR104073

62. Sulfate Adenylyltransferase, EC 2.7.7.4
   ATP + proton + sulfate -> 5-adenylyl sulfate(2-) + Diphosphate  (cytosol)
   Genes: 1053203.3.597_4.peg or 1053203.3.599_11.peg
   KEGG R00529; MetaNetX MNXR104240

63. Adenylyl-Sulfate Kinase, EC 2.7.1.25
   5-adenylyl sulfate(2-) + ATP -> ADP + proton + Phosphoadenosine phosphosulfate  (cytosol)
   Genes: 1053203.3.1294.peg
   Rhea 24155; KEGG R00509; MetaNetX MNXR95159

64. Thymidine Kinase (ATP:Thymidine), EC 2.7.1.145, 2.7.1.21
   ATP + Thymidine -> ADP + dTMP + proton  (cytosol)
   Genes: (WP_002016305.1 or IG7_RS25215) or WP_002030679.1
   KEGG R01567; MetaNetX MNXR104885

65. UMP Kinase, EC 2.7.4.14, 2.7.4.22, 2.7.4.4
   ATP + UMP <-> ADP + UDP  (cytosol)
   Genes: (IG7_RS00270 or WP_002063428.1) or (WP_002014492.1 or IG7_RS18020)
   KEGG R00158; MetaNetX MNXR105118

66. Adenylosuccinate Synthase, EC 6.3.4.4
   L-aspartate + GTP + IMP -> N6-(1,2-Dicarboxyethyl)-AMP + GDP + 2 proton + hydrogenphosphate  (cytosol)
   Genes: 1053203.3.5312.peg
   Rhea 15756; KEGG R01135; MetaNetX MNXR95495

67. ITPcytidine 5-phosphotransferase, EC 2.7.4.14
   Cytidine + ITP(3-) -> CMP + proton + IDP(3-)  (cytosol)
   Genes: WP_002011798.1 or IG7_RS06750
   MetaNetX MNXR73711

68. Nucleoside-Diphosphate Kinase (ATP:IDP), EC 2.7.4.6
   ATP + IDP(3-) <-> ADP + ITP(3-)  (cytosol)
   Genes: IG7_RS06840 or WP_000415879.1
   Rhea 30350; KEGG R00722; MetaNetX MNXR101941

69. Deoxyadenosine Kinase, EC 2.7.1.145, 2.7.1.74, 2.7.1.76
   ATP + 2-deoxyadenosine -> ADP + dAMP(2-) + proton  (cytosol)
   Genes: (WP_002009621.1 or IG7_RS26060 or IG7_RS26065) and (IG7_RS26065 or IG7_RS26060)
   Rhea 23455; KEGG R02089; MetaNetX MNXR97079

70. 5-Nucleotidase (dAMP), EC 3.1.3.5, 3.1.3.89
   dAMP(2-) + Water -> 2-deoxyadenosine + hydrogenphosphate  (cytosol)
   Genes: IG7_RS19180
   Rhea 29374; KEGG R02088; MetaNetX MNXR102036

71. Guanylate Kinase (GMP:ATP), EC 2.7.4.8
   ATP + GMP <-> ADP + GDP  (cytosol)
   Genes: (WP_002014492.1 or IG7_RS18020) or (IG7_RS18020 or WP_002014492.1)
   Rhea 20783; KEGG R00332; MetaNetX MNXR100144

72. GMP Reductase, EC 1.7.1.7
   GMP + 2 proton + Nicotinamide adenine dinucleotide phosphate - reduced -> IMP + Nicotinamide adenine dinucleotide phosphate + Ammonium  (cytosol)
   Genes: 1053203.3.5301.peg
   Rhea 17188; KEGG R01134; MetaNetX MNXR100382

73. IMP Dehydrogenase, EC 1.1.1.205
   Water + IMP + Nicotinamide adenine dinucleotide -> proton + Nicotinamide adenine dinucleotide - reduced + Xanthosine 5-phosphate  (cytosol)
   Genes: 1053203.3.174_19.peg
   Rhea 11711; KEGG R01130; MetaNetX MNXR100830

74. GMP Synthase, EC 6.3.5.2
   ATP + L-glutamine + Water + Xanthosine 5-phosphate -> AMP + L-glutamate + GMP + 2 proton + Diphosphate  (cytosol)
   Genes: 1053203.3.5341_17.peg
   Rhea 11683; KEGG R01231; MetaNetX MNXR100384

75. 5-Nucleotidase (GMP), EC 3.1.3.5
   GMP + Water -> Guanosine + hydrogenphosphate  (cytosol)
   Genes: IG7_RS19180
   Rhea 27717; KEGG R01227; MetaNetX MNXR100381

76. Guanosine ribohydrolase, EC 3.2.2.1
   Guanosine + Water -> Guanine + D-ribose  (cytosol)
   Genes: WP_002143720.1 or IG7_RS16235 or IG7_RS24165 or IG7_RS13515 or WP_002142172.1 or IG7_RS08395 or IG7_RS11010 or IG7_RS12360
   MetaNetX MNXR69180

77. Guanosine Aminohydrolase, EC 3.5.4.15
   Guanosine + Water + proton <-> Ammonium + xanthosine  (cytosol)
   Genes: WP_002086731.1 or IG7_RS06335
   KEGG R02145; MetaNetX MNXR105466

78. Xanthosine hydrolase, EC 3.2.2.8
   Water + xanthosine -> D-ribose + Xanthine  (cytosol)
   Genes: IG7_RS12360 or IG7_RS11010 or WP_002142172.1 or IG7_RS08395 or IG7_RS24165 or IG7_RS13515 or IG7_RS16235 or WP_002143720.1
   MetaNetX MNXR70077

79. 5-Nucleotidase (XMP), EC 3.1.3.5
   Water + Xanthosine 5-phosphate -> hydrogenphosphate + xanthosine  (cytosol)
   Genes: IG7_RS19180
   Rhea 28533; KEGG R02719; MetaNetX MNXR102029

Genes: WP_002136510.1, WP_050551551.1, IG7_RS16815, IG7_RS19300, WP_002142766.1, IG7_RS12045, WP_002142303.1, IG7_RS14175, 1053203.3.54_17.peg, IG7_RS00270, WP_002063428.1, IG7_RS05280, IG7_RS21485, WP_002143340.1, WP_002143044.1, WP_002141403.1, IG7_RS19150, 1053203.3.1294.peg, 1053203.3.5312.peg, IG7_RS25260, WP_002141740.1, IG7_RS21715, WP_002143375.1, IG7_RS20570, IG7_RS14310, WP_002142289.1, IG7_RS14100, WP_002142335.1, WP_002015274.1, WP_002011798.1, IG7_RS06750, WP_002009621.1, IG7_RS26060, IG7_RS26065, WP_002014492.1, IG7_RS18020, IG7_RS26120, WP_002009634.1, WP_002016305.1, IG7_RS25215, WP_002030679.1, IG7_RS19110, IG7_RS23320, IG7_RS06585, IG7_RS08440, WP_002141297.1, WP_002143040.1, IG7_RS19105, WP_000110704.1, WP_001078443.1, 1053203.3.5301.peg, 1053203.3.5341_17.peg, WP_002143720.1, IG7_RS16235, IG7_RS24165, IG7_RS13515, WP_002142172.1, IG7_RS08395, IG7_RS11010, IG7_RS12360, 1053203.3.174_19.peg, WP_002143341.1, IG7_RS06840, WP_000415879.1, 1053203.3.1393_16.peg, IG7_RS19180, WP_002143277.1, IG7_RS13205, IG7_RS27120, IG7_RS06020, IG7_RS06005, IG7_RS16405, WP_002033560.1, 1053203.3.597_4.peg, 1053203.3.599_11.peg, 1053203.3.2121_20.peg, WP_002086731.1, IG7_RS06335